# Cardiolipin Biosynthesis CL(i-12:0/14:0/21:0/25:0) (SMP0231044)

Organism: Homo sapiens
Category: Metabolite Pathway / Metabolic

## Description
Cardiolipin (CL) is an important component of the inner mitochondrial membrane where it constitutes about 20% of the total lipid composition. It is essential for the optimal function of numerous enzymes that are involved in mitochondrial energy metabolism (Wikipedia). Cardiolipin biosynthesis occurs mainly in the mitochondria, but there also exists an alternative synthesis route for CDP-diacylglycerol that takes place in the endoplasmic reticulum. This second route may supplement this pathway. All membrane-localized enzymes are coloured dark green in the image. First, dihydroxyacetone phosphate (or glycerone phosphate) from glycolysis is used by the cytosolic enzyme glycerol-3-phosphate dehydrogenase [NAD(+)] to synthesize sn-glycerol 3-phosphate. Second, the mitochondrial outer membrane enzyme glycerol-3-phosphate acyltransferase esterifies an acyl-group to the sn-1 position of sn-glycerol 3-phosphate to form 1-acyl-sn-glycerol 3-phosphate (lysophosphatidic acid or LPA). Third, the enzyme 1-acyl-sn-glycerol-3-phosphate acyltransferase converts LPA into phosphatidic acid (PA or 1,2-diacyl-sn-glycerol 3-phosphate) by esterifying an acyl-group to the sn-2 position of the glycerol backbone. PA is then transferred to the inner mitochondrial membrane to continue cardiolipin synthesis. Fourth, magnesium-dependent phosphatidate cytidylyltransferase catalyzes the conversion of PA into CDP-diacylglycerol. Fifth, CDP-diacylglycerol--glycerol-3-phosphate 3-phosphatidyltransferase synthesizes phosphatidylglycerophosphate (PGP). Sixth, phosphatidylglycerophosphatase and protein-tyrosine phosphatase dephosphorylates PGP to form phosphatidylglycerol (PG). Last, cardiolipin synthase catalyzes the synthesis of cardiolipin by transferring a phosphatidyl group from a second CDP-diacylglycerol to PG. It requires a divalent metal cation cofactor.

## Reactions among these elements
1. Dihydroxyacetone phosphate + NADH => Glycerol 3-phosphate + NAD; catalysed by Glycerol-3-phosphate dehydrogenase [NAD(+)], cytoplasmic (GPD1)
2. Isododecanoyl-CoA + Glycerol 3-phosphate => Coenzyme A + LysoPA(i-12:0/0:0); catalysed by Glycerol-3-phosphate acyltransferase (GPAM)

## Proteins
Glycerol-3-phosphate dehydrogenase [NAD(+)], cytoplasmic (GPD1, P21695); 1-Acyl-sn-glycerol-3-phosphate acyltransferase epsilon (AGPAT5, Q9NUQ2); Phosphatidate cytidylyltransferase 2 (CDS2, O95674); CDP-diacylglycerol--glycerol-3-phosphate 3-phosphatidyltransferase, mitochondrial (PGS1, Q32NB8); Phosphatidylglycerophosphatase and protein-tyrosine phosphatase 1 (PTPMT1, Q8WUK0); Cardiolipin synthase (CRLS1, Q9UJA2); Glycerol-3-phosphate acyltransferase

## Genes in the diagram
GPAM

## Metabolites
Coenzyme A; Cytidine monophosphate; Cytidine triphosphate; Dihydroxyacetone phosphate; Glycerol 3-phosphate; Hydrogen Ion; Isododecanoyl-CoA; LysoPA(i-12:0/0:0); NAD; NADH; PG(16:0/16:0); Phosphate; Pyrophosphate; Tetradecanoyl-CoA ; Water

## References
PMID 16678169, PMID 21173190, PMID 22409430, PMID 18238778, PMID 16460752, PMID 24549054, PMID 7772607, PMID 14702039, PMID 17974005